Micrococcus_SEED_model (itsamit/GCM): Naphthalene degradation
Organism: Micrococcus luteus
7 reactions and 3 genes.
The model file names no subsystems; reactions are grouped by the subsystem or pathway that their identifiers have in BiGG, VMH, KEGG or MetaCyc, so a group may be only a fragment of its pathway.

1. rxn04723 (rxn04723_c0), EC 1.2.1.-
   H2O + NAD + 3-Methylsalicylaldehyde <-> NADH + 2 H+ + 3-Methylsalicylate  (cytosol_0)
   Genes: fig|6666666.1000594.peg.1523

2. 2 naphthylmethanol NAD plus oxidoreductase (rxn04736_c0), EC 1.1.1.1
   NAD + (2-Naphthyl)methanol <-> NADH + H+ + 2-Naphthaldehyde  (cytosol_0)
   Genes: fig|6666666.1000594.peg.922 or fig|6666666.1000594.peg.1047

3. rxn04737 (rxn04737_c0), EC 1.2.1.-
   H2O + NAD + 2-Naphthaldehyde <-> NADH + 2 H+ + 2-Naphthoic acid  (cytosol_0)
   Genes: fig|6666666.1000594.peg.1523

4. salicylaldehyde:NAD+ oxidoreductase (rxn02107_c0), EC 1.2.1.-, 1.2.1.65
   H2O + NAD + Salicylaldehyde <-> NADH + 2 H+ + SALC  (cytosol_0)
   Genes: fig|6666666.1000594.peg.1523

5. 1 hydroxymethylnaphthalene NAD plus oxidoreductase (rxn04726_c0), EC 1.1.1.1
   NAD + 1-Naphthalenemethanol <-> NADH + H+ + 1-Naphthaldehyde  (cytosol_0)
   Genes: fig|6666666.1000594.peg.922 or fig|6666666.1000594.peg.1047

6. rxn04727 (rxn04727_c0), EC 1.2.1.-
   H2O + NAD + 1-Naphthaldehyde <-> NADH + 2 H+ + 1-Naphthoic acid  (cytosol_0)
   Genes: fig|6666666.1000594.peg.1523

7. rxn04744 (rxn04744_c0), EC 1.2.1.-
   H2O + NAD + 4-Hydroxymethylsalicylaldehyde <-> NADH + 2 H+ + 4-Hydroxymethylsalicylate  (cytosol_0)
   Genes: fig|6666666.1000594.peg.1523